Cholesterol degradation in an organism or community that the file does not name
Subsystem of GCF_001421905 (apachecolab/GEM-Generation-Pipeline), a genome-scale metabolic model of an organism or community that the file does not name. It holds 29 reactions and 4 genes.
The model file names no subsystems; reactions are grouped by the subsystem or pathway that their identifiers have in BiGG, VMH, KEGG or MetaCyc, so a group may be only a fragment of its pathway.

1. MNXR6103 (CHOD)
   Chsterol c + O2 → Cholest-4-en-3-one + Hydrogen peroxide  (cytosol)
   Genes: WP_056147355.1

2. MNXR19061 (CYP1)
   Cholest-4-en-3-one + NADH + O2 → H+ + H2O + 26-Hydroxycholest-4-en-3-one + NAD+  (cytosol)

3. CYP2
   26-Hydroxycholest-4-en-3-one + NAD+ → H+ + NADH + 26-Oxocholest-4-en-3-one  (cytosol)

4. CYP3
   H+ + NADH + O2 + 26-Oxocholest-4-en-3-one → 26-Carboxycholest-4-en-3-one + H2O + NAD+  (cytosol)

5. MNXR86378 (FADD17)
   ATP + 26-Carboxycholest-4-en-3-one + CoA + 3 H+ → ADP + CoA-cholest-4-en-3-one C8 side chain + Phosphate  (cytosol)

6. MNXR87732 (FADE281)
   CoA-cholest-4-en-3-one C8 side chain + FAD → CoA-24-ene-cholest-4-en-3-one C8 side chain + FADH2  (cytosol)

7. ECHA191
   CoA-24-ene-cholest-4-en-3-one C8 side chain + H2O ⇌ CoA-24-hydroxy-cholest-4-en-3-one C8 side chain  (cytosol)

8. FADB2
   CoA-24-hydroxy-cholest-4-en-3-one C8 side chain + NAD+ → H+ + NADH + CoA-24-one-cholest-4-en-3-one C8 side chain  (cytosol)

9. MNXR76950 (FADE51)
   CoA + CoA-24-one-cholest-4-en-3-one C8 side chain → CoA-cholest-4-en-3-one C5 side chain + Propanoyl-CoA  (cytosol)

10. MNXR87732 (CHOLCOA)
   CoA-cholest-4-en-3-one C5 side chain + FAD → CoA-22-ene-cholest-4-en-3-one C5 side chain + FADH2  (cytosol)

11. ECHA192
   CoA-22-ene-cholest-4-en-3-one C5 side chain + H2O ⇌ CoA-22-hydroxy-cholest-4-en-3-one C5 side chain  (cytosol)

12. FADB3
   CoA-22-hydroxy-cholest-4-en-3-one C5 side chain + NAD+ → H+ + NADH + CoA-22-one-cholest-4-en-3-one C5 side chain  (cytosol)

13. MNXR22325 (FADE52)
   CoA + CoA-22-one-cholest-4-en-3-one C5 side chain → Acetyl-CoA + CoA-cholest-4-en-3-one C3 side chain  (cytosol)

14. MNXR87738 (FADE282)
   CoA-cholest-4-en-3-one C3 side chain + FAD + H+ → CoA-20-ene-cholest-4-en-3-one C5 side chain + FADH2  (cytosol)

15. ECHA193
   CoA-20-ene-cholest-4-en-3-one C5 side chain + H2O ⇌ CoA-20-hydroxy-cholest-4-en-3-one C5 side chain  (cytosol)

16. MNXR76960 (PRCOA1)
   CoA-20-hydroxy-cholest-4-en-3-one C5 side chain → Androst-4-ene-3,17-dione + 4 H+ + Propanoyl-CoA  (cytosol)

17. MNXR85993 (KSTD)
   Androst-4-ene-3,17-dione + NAD+ → Androsta-1,4-diene-3,17-dione + H+ + NADH  (cytosol)

18. R09860 (KSH)
   Androsta-1,4-diene-3,17-dione + H+ + NADH + O2 → 9alpha-Hydroxyandrosta-1,4-diene-3,17-dione + H2O + NAD+  (cytosol)

19. MNXR19078 (3HSA)
   9alpha-Hydroxyandrosta-1,4-diene-3,17-dione → Secophenol  (cytosol)

20. MNXR75761 (HSA)
   Secophenol + Reduced FMN + O2 → 3,4-Dihydroxy-9,10-secoandrosta-1,3,5(10)-triene-9,17-dione + FMN C17H19N4O9P + H2O  (cytosol)
   Genes: WP_019923811.1

21. R04597 (HSAC)
   3,4-Dihydroxy-9,10-secoandrosta-1,3,5(10)-triene-9,17-dione + O2 → 9,10-disecoandrosta-1(10),2-dien-4-oate  (cytosol)

22. MNXR76953 (HDAD)
   9,10-disecoandrosta-1(10),2-dien-4-oate + H2O → (2Z,4Z)-2-Hydroxyhexa-2,4-dienoic acid + 3-[(3aS,4S,7aS)-7a-Methyl-1,5-dioxo-octahydro-1H-inden-4-yl]propanoic acid  (cytosol)
   Genes: WP_056141673.1

23. R09960 (HSAE)
   H2O + (2Z,4Z)-2-Hydroxyhexa-2,4-dienoic acid → 4-Hydroxy-2-oxohexanoic acid + H+  (cytosol)

24. MNXR22341 (FADD3)
   ATP + CoA + 3 H+ + 3-[(3aS,4S,7aS)-7a-Methyl-1,5-dioxo-octahydro-1H-inden-4-yl]propanoic acid → AMP + 3-[(3aS,4S,7aS)-7a-Methyl-1,5-dioxo-octahydro-1H-inden-4-yl]propanoyl-CoA; + Diphosphate  (cytosol)
   Genes: WP_056139706.1

25. HIPB
   H+ + 3-[(3aS,4S,7aS)-7a-Methyl-1,5-dioxo-octahydro-1H-inden-4-yl]propanoyl-CoA; + NADH → 5-hydroxy-3-[(3aS,4S,5R,7aS)-7a-methyl-1,5-dioxo-octahydro-1H-inden-4-yl]propanoyl-CoA + NAD+  (cytosol)

26. MNXR87739 (FADE30)
   5-hydroxy-3-[(3aS,4S,5R,7aS)-7a-methyl-1,5-dioxo-octahydro-1H-inden-4-yl]propanoyl-CoA + FAD → FADH2 + (2E)-3-[(3aS,4S,5R,7aS)-5-hydroxy-7a-methyl-1-oxo-octahydro-1H-inden-4-yl]prop-2-enoyl-CoA  (cytosol)

27. MNXR84970 (ECHA20)
   H2O + (2E)-3-[(3aS,4S,5R,7aS)-5-hydroxy-7a-methyl-1-oxo-octahydro-1H-inden-4-yl]prop-2-enoyl-CoA → 3-[(3aS,4S,5R,7aS)-5-hydroxy-7a-methyl-1-oxo-octahydro-1H-inden-4-yl]-3-hydroxypropanoyl-CoA  (cytosol)

28. MNXR22345 (CHCD)
   3-[(3aS,4S,5R,7aS)-5-hydroxy-7a-methyl-1-oxo-octahydro-1H-inden-4-yl]-3-hydroxypropanoyl-CoA + NAD+ → H+ + 3-[(3aS,4S,5R,7aS)-5-hydroxy-7a-methyl-1-oxo-octahydro-1H-inden-4-yl]-3-oxopropanoyl-CoA + NADH  (cytosol)

29. HIAA
   H2O + 3-[(3aS,4S,5R,7aS)-5-hydroxy-7a-methyl-1-oxo-octahydro-1H-inden-4-yl]-3-oxopropanoyl-CoA → Acetyl-CoA + 3-[(3aS,4S,5R,7aS)-5-hydroxy-7a-methyl-1-oxo-octahydro-1H-indene-4-carboxylate  (cytosol)

Genes: WP_056147355.1, WP_056139706.1, WP_056141673.1, WP_019923811.1